Pathway: Pantothenate and CoA biosynthesis - Enterobacteriaceae endosymbiont of Macroplea mutica
KEGG pathway eem00770
Organism: Enterobacteriaceae endosymbiont of Macroplea mutica (Prokaryotes > Bacteria > Enterobacteria > unclassified Enterobacteriaceae)
Genes are placed on KEGG's reference pathway by orthology. The organism may not use every step.
Only part of this genome's gene assignments is listed here.
Class: Metabolism > Metabolism of cofactors and vitamins

## Reactions
- CoA + Apo-[acyl-carrier protein] => Acyl-carrier protein + Adenosine 3',5'-bisphosphate. CoA + Apo-[acyl-carrier protein] <=> Adenosine 3',5'-bisphosphate + Acyl-carrier protein (R01625, EC 2.7.8.7). Catalysed by holo-[acyl-carrier protein] synthase: GJT87_00840.
- Pyruvate => (S)-2-Acetolactate. (S)-2-Acetolactate + CO2 <=> 2 Pyruvate (R00226, EC 2.2.1.6). Catalysed by acetolactate synthase I/II/III large subunit: GJT87_00950; acetolactate synthase II small subunit: ilvM (GJT87_00945).
- (S)-2-Acetolactate => (R)-2,3-Dihydroxy-3-methylbutanoate. (R)-2,3-Dihydroxy-3-methylbutanoate + NADP+ <=> (S)-2-Acetolactate + NADPH + H+ (R04439, EC 1.1.1.86). Catalysed by ketol-acid reductoisomerase: ilvC (GJT87_00935).
- (R)-2,3-Dihydroxy-3-methylbutanoate => 3-Methyl-2-oxobutanoic acid. (R)-2,3-Dihydroxy-3-methylbutanoate <=> 3-Methyl-2-oxobutanoic acid + H2O (R04441, EC 4.2.1.9). Catalysed by dihydroxy-acid dehydratase: ilvD (GJT87_00940).
